KBase model GCF_000833025.1: Glyoxylate and dicarboxylate metabolism
Organism: Myroides profundi
4 reactions and 5 genes.
The model file names no subsystems; reactions are grouped by the subsystem or pathway that their identifiers have in BiGG, VMH, KEGG or MetaCyc, so a group may be only a fragment of its pathway.

- H2O + NAD + Glyoxalate ⇌ NADH + 2 H+ + Oxalate in the cytosol. aldehyde dehydrogenase (glyoxylate, NAD), encoded by MPR_RS07325.
- 2 H2O2 → 2 H2O + O2 in the cytosol. hydrogen-peroxide:hydrogen-peroxide oxidoreductase (EC 1.11.1.21, 1.11.1.6), encoded by MPR_RS04745 and MPR_RS12300.
- 2 L-Glutamate + 2 Oxidizedferredoxin ⇌ 2-Oxoglutarate + L-Glutamine + 2 H+ + 2 Reducedferredoxin in the cytosol. L-Glutamate:ferredoxin oxidoreductase (transaminating) (EC 1.4.7.1), encoded by MPR_RS04435.
- H2O + 2-Phosphoglycolate → Phosphate + Glycolate in the cytosol. 2-Phosphoglycolate phosphohydrolase (EC 3.1.3.18), encoded by MPR_RS05000.

Genes: MPR_RS07325, MPR_RS04745, MPR_RS12300, MPR_RS04435, MPR_RS05000